1349827.3 (emmamglass/PATHGENN): Methane metabolism
Organism: Campylobacter jejuni subsp. jejuni M129
5 reactions and 5 genes.
The model file names no subsystems; reactions are grouped by the subsystem or pathway that their identifiers have in BiGG, VMH, KEGG or MetaCyc, so a group may be only a fragment of its pathway.
Identifiers like cjl:PJ17_01955 are KEGG genes, often of other species, which seem to stand in for this genome's matching genes.

- H4MPT + L-Serine <-> 5,10-Methylenetetrahydromethanopterin + H2O + Glycine in the cytosol. 5,10-methylenetetrahydromethanopterin:glycine hydroxymethyltransferase (EC 2.1.2.-, 2.1.2.1), encoded by cjl:PJ17_01955.
- CO2 + 3 H+ + Reducedferredoxin <-> CO + H2O + Oxidizedferredoxin in the cytosol. carbon-monoxide,water:ferredoxin oxidoreductase (EC 1.2.7.4), encoded by mmd:GYY_08350.
- Glycerone-phosphate + Glyceraldehyde3-phosphate <-> D-fructose-1,6-bisphosphate in the cytosol. Fructose-Bisphosphate Aldolase, Putative (EC 4.1.2.13), encoded by cje:Cj0597.
- D-fructose-1,6-bisphosphate + H2O <-> Phosphate + D-fructose-6-phosphate in the cytosol. Fructose-1,6-Bisphosphatase, Putative / D-Fructose-1,6-Bisphosphate 1-Phosphohydrolase, Putative / Fbpase, Putative (EC 3.1.3.11), encoded by cjl:PJ17_04065.
- NADP + Formate -> NADPH + CO2 in the cytosol. Formate dehydrogenase (NADP+) (EC 1.17.1.10, 1.2.1.43), encoded by des:DSOUD_3426.